One subsystem of Bifidobacterium dentium ATCC 27678 (cgj-tang/MAMBO_MCMC_run), a genome-scale metabolic model of Bifidobacterium dentium ATCC 27678: 10 reactions and 11 genes.
The model file names no subsystems; reactions are grouped by the subsystem or pathway that their identifiers have in BiGG, VMH, KEGG or MetaCyc, so a group may be only a fragment of its pathway.

1. aldehyde dehydrogenase (aminoacetaldehyde, nad[c]), EC 1.2.1.3
   Aminoacetaldehyde + H2O + NAD+ ⇌ Glycine + 2 H+ + NADH  (cytosol)
   Genes: 6666666.58910.peg.830 [g13]

2. acetate kinase, EC 2.7.2.1
   acetate + ATP ⇌ Acetyl phosphate + ADP  (cytosol)
   Genes: 6666666.58910.peg.1948 [g29]

3. phosphotransacetylase, EC 2.3.1.8
   Acetyl-CoA + phosphate ⇌ Acetyl phosphate + CoA  (cytosol)
   Genes: 6666666.58910.peg.1949 [g409]

4. 2-Oxogluterate synthase, EC 1.2.4.2, 1.8.1.4, 2.3.1.61
   CO2 + NADH + Succinyl-CoA → 2-Oxoglutarate + CoA + NAD+  (cytosol)
   Genes: 6666666.58910.peg.1661 [g57]

5. alcohol dehydrogenase (ethanol), EC 1.1.1.1
   ethanol + NAD+ ⇌ acetaldehyde + H+ + NADH  (cytosol)
   Genes: 6666666.58910.peg.1609 [g68] or 6666666.58910.peg.311 [g20]

6. acetaldehyde dehydrogenase (acetylating), EC 1.2.1.10
   acetaldehyde + CoA + NAD+ ⇌ Acetyl-CoA + H+ + NADH  (cytosol)
   Genes: 6666666.58910.peg.311 [g20]

7. Acetyl-CoA:carbon-dioxide ligase (ADP-forming), EC 6.4.1.2
   Acetyl-CoA + Carboxybiotin-carboxyl-carrier protein → Holocarboxylase (biotin covalent bound to Lys residue of apoC) + Malonyl-CoA  (cytosol)
   Genes: 6666666.58910.peg.375 [g21] and 6666666.58910.peg.375 [g21]

8. L-Lactate dehydrogenase, reversible, EC 1.1.2.3
   2 Ferricytochrome c + (S)-lactate ⇌ 2 Ferrocytochrome C + 2 H+ + pyruvate  (cytosol)
   Genes: 6666666.58910.peg.1415 [g312]

9. pyruvate formate lyase, EC 2.3.1.54
   CoA + pyruvate → Acetyl-CoA + Formate  (cytosol)
   Genes: 6666666.58910.peg.1590 [g361] or 6666666.58910.peg.1591 [g371]

10. phosphoenolpyruvate carboxylase, reversible, EC 4.1.1.31
   H+ + Oxaloacetate + phosphate ⇌ CO2 + H2O + Phosphoenolpyruvate  (cytosol)
   Genes: 6666666.58910.peg.707 [g395]

Subsystem: Pyruvate metabolism